One subsystem of 1263027.0 (lanl/friendlyNets), a genome-scale metabolic model of Firmicutes bacterium CAG:534: 5 reactions and 6 genes.
The model file names no subsystems; reactions are grouped by the subsystem or pathway that their identifiers have in BiGG, VMH, KEGG or MetaCyc, so a group may be only a fragment of its pathway.

1. GDP-mannose 4,6-hydro-lyase (GDP-4-dehydro-6-deoxy-D-mannose-forming), EC 4.2.1.47
   GDP-mannose => H2O + GDP-4-dehydro-D-rhamnose  (cytosol)
   Genes: CDD48868.1

2. GDP-L-fucose:NADP+ 4-oxidoreductase (3,5-epimerizing), EC 1.1.1.271
   GDP-L-fucose + NADP <=> NADPH + H+ + GDP-4-dehydro-D-rhamnose  (cytosol)
   Genes: CDD48870.1

3. ATP:D-fructose-1-phosphate 6-phosphotransferase, EC 2.7.1.56
   ATP + D-fructose-1-phosphate => ADP + H+ + D-fructose-1,6-bisphosphate  (cytosol)
   Genes: CDD45893.1

4. D-Fructose 1-phosphate D-glyceraldehyde-3-phosphate-lyase, EC 4.1.2.13
   D-fructose-1-phosphate <=> D-Glyceraldehyde + Glycerone-phosphate  (cytosol)
   Genes: CDD46329.1

5. L-fucose aldose-ketose-isomerase, EC 5.3.1.25, 5.3.1.3
   L-Fucose <=> L-Fuculose  (cytosol)
   Genes: CDD46343.1 or CDD46344.1

Subsystem: Fructose and mannose metabolism